Model Exported from COBRA Toolbox (Lishijiagg/GEMs-butyrate): genome-scale metabolic model of Bacteroides fragilis 638R
File Bactorides_fragilis_638R_new.xml in the GitHub repository Lishijiagg/GEMs-butyrate.

The model has 2286 reactions, 1936 metabolites and 735 genes. Metabolites by compartment: cytoplasm 969, extracellular 489, periplasm 478.

Subsystems (reactions, genes):
- Transport, periplasmatic: 610, 0
- Exchange/demand reaction: 500, 97
- Drug metabolism: 182, 4
- Glycerophospholipid metabolism: 115, 18
- Fatty acid synthesis: 115, 16
- Nucleotide interconversion: 66, 32
- Vitamin B12 metabolism: 32, 16
- Cell wall biosynthesis: 32, 26
- Lipopolysaccharide biosynthesis: 30, 15
- Folate metabolism: 28, 26
- Ubiquinone and other terpenoid-quinone biosynthesis: 27, 7
- Valine, leucine, and isoleucine metabolism: 26, 15
- Arginine and proline metabolism: 23, 19
- Starch and sucrose metabolism: 23, 23
- Glycolysis/gluconeogenesis: 22, 26
- Aminosugar metabolism: 20, 51
- Glycine, serine, alanine, and threonine metabolism: 19, 22
- Peptide metabolism: 18, 5
- Terpenoid backbone biosynthesis: 17, 10
- Pentose phosphate pathway: 17, 16
- Citric acid cycle: 16, 17
- NAD metabolism: 16, 15
- Methionine and cysteine metabolism: 15, 20
- Histidine metabolism: 15, 12
- O-glycan degradation: 15, 0
- Pyrimidine synthesis: 14, 18
- Vitamin B6 metabolism: 13, 10
- Vitamin B2 metabolism: 13, 16
- Reactions with no subsystem: 13, 4
- Phenylalanine metabolism: 13, 10
- Pyruvate metabolism: 12, 14
- Purine synthesis: 12, 12
- Fructose and mannose metabolism: 12, 15
- Alanine and aspartate metabolism: 11, 18
- CoA synthesis: 10, 8
- Glutamate metabolism: 10, 11
- Tryptophan metabolism: 10, 10
- Pentose and glucuronate interconversions: 9, 15
- Pyrimidine catabolism: 9, 8
- Purine catabolism: 8, 9
- Thiamine metabolism: 8, 10
- Lysine metabolism: 7, 7
- Plant polysaccharide degradation: 7, 5
- Propanoate metabolism: 6, 11
- Biotin metabolism: 6, 9
- Tyrosine metabolism: 6, 2
- HMO degradation: 5, 0
- Urea cycle: 5, 3
- Heme synthesis: 5, 2
- Galactose metabolism: 5, 32
- Exchange and demand reactions: 5, 0
- Nucleotide salvage pathway: 4, 3
- Cholesterol metabolism: 4, 3
- Glyoxylate and dicarboxylate metabolism: 4, 3
- Bile acid metabolism: 3, 1
- Fatty acid oxidation: 3, 7
- Butanoate metabolism: 3, 5
- Inositol phosphate metabolism: 3, 1
- Unassigned: 3, 7
- ROS detoxification: 3, 7
- Nucleotide sugar metabolism: 2, 12
- tRNA Charging: 2, 1
- Others: 2, 2
- Sulfur metabolism: 2, 3
- Aminobenzoate degradation: 1, 3
- Phosphonate and phosphinate metabolism: 1, 2
- Glutathione metabolism: 1, 5
- Beta-alanine metabolism: 1, 1
- Benzoate degradation: 1, 2
- Heparan sulfate degradation: 1, 5
- Tetrahydrobiopterin metabolism: 1, 1
- Miscellaneous: 1, 1
- Biosynthesis of siderophore group nonribosomal peptides: 1, 2
- Squalene and cholesterol synthesis: 1, 1
- Aminophosphonate metabolism: 1, 1
- Oxidative phosphorylation: 1, 0
- Lipoate metabolism: 1, 1
- Bile acid synthesis: 1, 0
- G group1: 1, 0

Biomass reaction biomass345: 0.0030965 10-Formyltetrahydrofolate + 0.0030965 2-Demethylmenaquinone 8 + 0.0030965 5-Methyltetrahydrofolate + 0.0030965 acyl carrier protein + 0.025011 Peptidoglycan polymer (n subunits) + 0.0030965 Adenosylcobalamin + 0.42793 L-alanine + 0.0030965 S-Adenosyl-L-methionine + 0.2467 L-arginine + 0.20083 L-asparagine + 0.20083 L-aspartate + 40.1102 ATP + 0.0030965 calcium(2+) + 0.0030965 Chloride + 0.010648 cardiolipin (tetraoctadecanoyl, n-C18:0) + 0.010648 cardiolipin (14-methyl-hexadecanoyl, anteiso-C17) + 0.010648 cardiolipin (15-methyl-hexadecanoyl, iso-C17) + 0.0030965 Coenzyme A + 0.0030965 Co2+ + 0.025011 core oligosaccharide lipid A + 0.084104 CTP + 0.0030965 Cu2+ + 0.076146 L-cysteine + 0.016021 dATP + 0.016021 dCTP + 0.016021 dGTP + DNA replication + 0.02504 dTDP-L-rhamnose + 0.016021 dTTP + 0.0030965 Flavin adenine dinucleotide oxidized + 0.0030965 Fe2+ + 0.0030965 Fe3+ + 0.21909 L-glutamine + 0.21909 L-glutamate + 0.50987 Glycine + 0.0030965 Reduced glutathione + 0.13541 GTP + 35.5403 Water + 0.079264 L-histidine + 0.2418 L-isoleucine + 0.0030965 potassium + 0.02504 KDO(2)-lipid IV(A) with laurate + 0.37539 L-leucine + 0.28544 L-lysine + 0.1278 L-methionine + 0.0030965 magnesium + 0.0030965 Mn2+ + 0.0030965 Menaquinone 8 + 0.0030965 Nicotinamide adenine dinucleotide + 0.0030965 Nicotinamide adenine dinucleotide phosphate + 0.010648 phosphatidylethanolamine (dioctadecanoyl, n-C18:0) + 0.010648 Phosphatidylethanolamine (14-methyl-hexadecanoyl, anteiso-C17) + 0.010648 Phosphatidylethanolamine (15-methyl-hexadecanoyl, iso-C17) + 0.010648 Phosphatidylglycerol (dioctadecanoyl, n-C18:0) + 0.010648 Phosphatidylglycerol (14-methyl-hexadecanoyl, anteiso-C17) + 0.010648 Phosphatidylglycerol (15-methyl-hexadecanoyl, iso-C17) + 0.15452 L-phenylalanine + 0.0030965 Protoheme + 0.18435 L-proline + Protein biosynthesis + 0.0030965 Putrescine + 0.0030965 Pyridoxal 5-phosphate + 0.0030965 Ubiquinone-8 + 0.0030965 Riboflavin + RNA transcription + 0.17946 L-serine + 0.0030965 Siroheme + 0.0030965 sulfate + 0.0030965 Spermidine + 0.0030965 Tetrahydrofolate + 0.0030965 Thiamine diphosphate + 0.21107 L-threonine + 0.047202 L-tryptophan + 0.12068 L-tyrosine + 0.025011 Undecaprenyl diphosphate + 0.090832 UTP + 0.35223 L-valine + 0.0030965 Zinc => 0.025011 Peptidoglycan polymer (n-1 subunits) + 40 ADP + 0.0030965 apoprotein + Produced biomass + 0.0030965 Cobinamide + 0.0030965 5,6-Dimethylbenzimidazole + 40 proton + 39.9969 hydrogenphosphate + 0.4846 Diphosphate